Pathway: Nitrogen cycle - Methylomonas montana
KEGG pathway mmot01310
Organism: Methylomonas montana (Prokaryotes > Bacteria > other Gammaproteobacteria > Methylomonas)
Genes are placed on KEGG's reference pathway by orthology. The organism may not use every step.
Class: Pathway map

[Assimilatory nitrate reduction, nitrate => ammonia (module M00531, partly present)]
1. Nitrate => Nitrite. Nitrite + Acceptor + H2O <=> Nitrate + Reduced acceptor (R00798, EC 1.7.99.-). Catalysed by assimilatory nitrate reductase catalytic subunit: QZJ86_10405.
2. Nitrite => Ammonia. Ammonia + 3 NAD+ + 2 H2O <=> Nitrite + 3 NADH + 3 H+ (R00787, EC 1.7.1.15, 1.7.1.4). Catalysed by nitrite reductase (NADH) large subunit: nirB (QZJ86_13980); nitrite reductase (NADH) small subunit: nirD (QZJ86_13975); nitrite reductase [NAD(P)H] large subunit: QZJ86_10410. Alternatively: Ammonia + 3 NADP+ + 2 H2O <=> Nitrite + 3 NADPH + 3 H+ (R00789, EC 1.7.1.4). Catalysed by nitrite reductase [NAD(P)H] large subunit: QZJ86_10410.

[Further reactions]
Nitrogen => Ammonia. 16 ATP + Nitrogen + 8 Reduced ferredoxin + 8 H+ + 16 H2O <=> 16 Orthophosphate + 16 ADP + 8 Oxidized ferredoxin + 2 Ammonia + Hydrogen (R05185, EC 1.18.6.1). Catalysed by nitrogenase molybdenum-iron protein alpha chain: nifD (QZJ86_17485); nitrogenase iron protein NifH: nifH (QZJ86_17480); nitrogenase molybdenum-iron protein beta chain: nifK (QZJ86_17490).
Ammonia => Hydroxylamine. Ammonia + Oxygen + Ubiquinol <=> Hydroxylamine + H2O + Ubiquinone (R00148, EC 1.14.99.39). Catalysed by methane/ammonia monooxygenase subunit B: amoB (QZJ86_01660); methane/ammonia monooxygenase subunit C: amoC (QZJ86_01650).
Nitric oxide => Nitrous oxide. 2 Nitric oxide + 2 Ferrocytochrome c + 2 H+ <=> Nitrous oxide + 2 Ferricytochrome c + H2O (R00294, EC 1.7.2.5). Catalysed by nitric oxide reductase subunit C: QZJ86_11065; nitric oxide reductase subunit B: QZJ86_11070.

[Modules complete in this genome]
Nitrogen fixation, nitrogen => ammonia (M00175)
